C5-Branched dibasic acid metabolism - Sphingomonas sp. NIC1
KEGG pathway snj00660
Organism: Sphingomonas sp. NIC1 (Prokaryotes > Bacteria > Alphaproteobacteria > Sphingomonas)
Genes are placed on KEGG's reference pathway by orthology. The organism may not use every step.
Class: Metabolism > Carbohydrate metabolism

Isoleucine biosynthesis, pyruvate => 2-oxobutanoate (module M00535, partly present)
1. Pyruvate => (R)-2-Methylmalate. Reaction R07399. No gene is listed for this step.
2. (R)-2-Methylmalate <=> 2-Methylmaleate. (R)-2-Methylmalate <=> 2-Methylmaleate + H2O (R03896, EC 4.2.1.35). Catalysed by 3-isopropylmalate/(R)-2-methylmalate dehydratase large subunit: A7E77_12925; 3-isopropylmalate/(R)-2-methylmalate dehydratase small subunit: A7E77_12930.
3. 2-Methylmaleate <=> D-erythro-3-Methylmalate. 2-Methylmaleate + H2O <=> D-erythro-3-Methylmalate (R03898, EC 4.2.1.35). Catalysed by 3-isopropylmalate/(R)-2-methylmalate dehydratase large subunit: A7E77_12925; 3-isopropylmalate/(R)-2-methylmalate dehydratase small subunit: A7E77_12930.
4. D-erythro-3-Methylmalate <=> 2-Oxobutanoate. 2-Oxobutanoate + CO2 + NADH + H+ <=> D-erythro-3-Methylmalate + NAD+ (R00994, EC 1.1.1.85). Catalysed by 3-isopropylmalate dehydrogenase: A7E77_09870.

Further reactions
  Pyruvate => (S)-2-Acetolactate. (S)-2-Acetolactate + CO2 <=> 2 Pyruvate (R00226, EC 2.2.1.6). Catalysed by acetolactate synthase I/II/III large subunit: A7E77_09280, A7E77_13175; acetolactate synthase I/III small subunit: A7E77_13170.
  Itaconate <=> Itaconyl-CoA. ATP + Itaconate + CoA <=> ADP + Orthophosphate + Itaconyl-CoA (R02404, EC 6.2.1.5). Catalysed by succinyl-CoA synthetase beta subunit: A7E77_07310.
